L-phenylalanine biosynthesis I in an organism or community that the file does not name
Subsystem of bin_041 (David-Lee86/min-com-choc), a genome-scale metabolic model of an organism or community that the file does not name. It holds 3 reactions and 7 genes.

1. aromatic-amino-acid:2-oxoglutarate aminotransferase
   L-phenylalanine + 2-oxoglutarate <-> 3-phenyl-2-oxopropanoate + L-glutamate  (cytosol)
   Genes: (bin_041_contig815_1537_1809_+) or (bin_041_contig815_2300_2773_+) or (bin_041_contig137_3034_3759_-) or (bin_041_contig815_1794_2033_+) or (bin_041_contig137_2297_2830_-) or (bin_041_contig815_2124_2267_+)

2. Chorismate pyruvatemutase
   chorismate -> prephenate  (cytosol)

3. Prephenate hydro-lyase (decarboxylating)
   H+ + prephenate -> 3-phenyl-2-oxopropanoate + H2O + CO2  (cytosol)
   Genes: bin_041_contig902_2918_3151_+